Reactions with no subsystem in Limosilactobacillus reuteri
Subsystem of Lreu_I5007 (Lactobacillus_reuteri_MM41A_GEM), a genome-scale metabolic model of Limosilactobacillus reuteri. It holds 91 reactions and 113 genes.

1. Aryl alcohol dehydrogenase (AALDH)
   H+ + NADH + Phenylacetaldehyde <-> NAD+ + Phenylethyl alcohol  (cytosol)
   Genes: LRI_RS02315

2. Acyl carrier protein synthase (ACPS2)
   Apoprotein + CoA -> Acyl carrier protein + H+ + Adenosine 3',5'-bisphosphate  (cytosol)
   Genes: ((LLMG_RS08960_missing and LRI_RS08590) or ((LRI_RS04015 and LRI_RS08590) or (lp_1672_missing and LRI_RS08590))) or (LRI_RS08590 or LRI_RS04815)

3. acylphosphatase (ACTPASE)
   Acetyl phosphate + H2O -> Acetate + H+ + Phosphate  (cytosol)
   Genes: LRI_RS03695

4. Acetyl diaminopimelate deacetylase (ADPDS)
   H2O + H+ + N6 Acetyl LL 2 6 diaminoheptanedioate -> LL-2,6-Diaminoheptanedioate + Acetate  (cytosol)
   Genes: LRI_RS06380

5. Arginine deiminase (ARGDI_1)
   L-Arginine + H2O -> L-Citrulline + H+ + Ammonia  (cytosol)
   Genes: LRI_RS07415

6. Cyclopropane fatty acid synthase n180 (CFAS180)
   S-Adenosyl-L-methionine + Cis Octadec 2 enoyl acyl carrier protein -> S-Adenosyl-L-homocysteine + Cyclopropanoyl octadecanoyl acyl carrier protein + H+  (cytosol)
   Genes: LRI_RS09225 or lp_1696_missing

7. 1 Acyl glycerol 3 phosphate acyltransferase lactis specific specific (AGAT_LRE)
   0.03 Cis Hexadec 2 enoyl acyl carrier protein + 0.005 Cis Tetradec 2 enoyl acyl carrier protein + 0.01 1 Acyl sn glycerol 3 phosphate lactis specific + 0.13 Cyclopropanoyl octadecanoyl acyl carrier protein + 0.295 Hexadecanoyl acyl carrier protein + 0.01 Octadecanoyl acyl carrier protein + 0.44 Cis Octadec 2 enoyl acyl carrier protein + 0.09 Tetradecanoyl acyl carrier protein -> Acyl carrier protein + 0.01 Phosphatidic acid Lactis specific  (cytosol)
   Genes: LRI_RS06065

8. CDP Diacylglycerol synthetase Lactis specific (DASYN_LRE)
   CTP + H+ + 0.01 Phosphatidic acid Lactis specific <-> 0.01 CDPdiacylglycerol lactis specific + Diphosphate  (cytosol)
   Genes: LRI_RS06020

9. Phosphatidylglycerol synthase lactis specific (PGSA_LRE)
   0.01 CDPdiacylglycerol lactis specific + Glycerol 3-phosphate <-> CMP + H+ + 0.01 Phosphatidylglycerophosphate lactis specific  (cytosol)
   Genes: LRI_RS07025

10. Phosphatidylglycerol phosphate phosphatase (LRE specific) (PGPP_LRE)
   H2O + Phosphatidylglycerophosphate lactis specific -> Phospatidylglycerol Lactis specific + Phosphate  (cytosol)
   Genes: LRI_RS09010

11. Biomass equation LLA specific (BIOMASS_LRE)
   0.0064 capsular polysaccharide linkage unit LRE specific [default] + 0.00074 DNA composition lactis specific [cytosol] + 0.00015 Lipoteichoic acid n16 with 0 38 ala and 062 gal [cytosol] + 0.119 Peptidoglycan [cytosol] + 0.004201 Protein for biomass lactis specific v3 [cytosol] + 0.00329 RNA biosynthesis lactis [cytosol] + 39.4 ATP [cytosol] + 0.000138 Cardiolipin lactis specific [cytosol] + 0.0002 CoA [cytosol] + 9.6e-05 Diglucosyl 1 2 diacylglycerol [cytosol] + 39.4 H2O [cytosol] + 1.3e-05 1 lysyl phosphatidyl glycerol LRE specific [default] + 1.3e-05 Monoglucosyl 1 2 diacylglycerol [cytosol] + 0.002 NAD+ [cytosol] + 6.1e-05 Phospatidylglycerol Lactis specific [cytosol] + 1e-05 5,6,7,8-Tetrahydrofolate [cytosol] + 1e-05 Thiamine diphosphate [cytosol] + 0.0002 Undecaprenyl diphosphate [cytosol] -> 39.4 ADP [cytosol] + 39.4 H+ [cytosol] + 39.4 Phosphate [cytosol]

12. Biomass equation LLA specific (BIOMASS_LRE_noATPnoH)
   0.0064 capsular polysaccharide linkage unit LRE specific [default] + 0.00074 DNA composition lactis specific [cytosol] + 0.00015 Lipoteichoic acid n16 with 0 38 ala and 062 gal [cytosol] + 0.119 Peptidoglycan [cytosol] + 0.004201 Protein for biomass lactis specific v3 [cytosol] + 0.00329 RNA biosynthesis lactis [cytosol] + 0.000138 Cardiolipin lactis specific [cytosol] + 0.0002 CoA [cytosol] + 9.6e-05 Diglucosyl 1 2 diacylglycerol [cytosol] + H2O [cytosol] + 1.3e-05 1 lysyl phosphatidyl glycerol LRE specific [default] + 1.3e-05 Monoglucosyl 1 2 diacylglycerol [cytosol] + 0.002 NAD+ [cytosol] + 6.1e-05 Phospatidylglycerol Lactis specific [cytosol] + 1e-05 5,6,7,8-Tetrahydrofolate [cytosol] + 1e-05 Thiamine diphosphate [cytosol] + 0.0002 Undecaprenyl diphosphate [cytosol] -> Closed in the default model.

13. Cardiolipin Synthase lactis specific (CLPNS_LRE)
   0.02 Phospatidylglycerol Lactis specific <-> 0.01 Cardiolipin lactis specific + Glycerol  (cytosol)
   Genes: LRI_RS01175 or LRI_RS00275

14. Lipoteichoic acid synthase LPL specific (LTAS_LRE)
   0.01 Diglucosyl 1 2 diacylglycerol + 0.16 Phospatidylglycerol Lactis specific -> 0.16 1 2 diacylglycerol lactis specific + 0.01 Lipoteichoic acid n16 Lactis specific  (cytosol)

15. 1 2 diacylglycerol 3 glucosyltransferase Lactis specific (DAGGT_LRE)
   0.01 1 2 diacylglycerol lactis specific + 2 UDPglucose -> 0.01 Diglucosyl 1 2 diacylglycerol + 2 H+ + 2 UDP  (cytosol)
   Genes: LLMG_RS12135_missing and LRI_RS03115

16. Diacylglycerol kinase Lactis specific (DAGK_LRE)
   0.01 1 2 diacylglycerol lactis specific + ATP -> ADP + H+ + 0.01 Phosphatidic acid Lactis specific  (cytosol)
   Genes: LRI_RS05800

17. Phosphatidic acid phosphatase (PAP_LRE)
   H2O + 0.01 Phosphatidic acid Lactis specific -> 0.01 1 2 diacylglycerol lactis specific + Phosphate  (cytosol)

18. UDP glucosyltransferase monoacylglycerol (UGT1_LRE)
   0.01 1 2 diacylglycerol lactis specific + UDPglucose -> H+ + 0.01 Monoglucosyl 1 2 diacylglycerol + UDP  (cytosol)
   Genes: LRI_RS06515

19. UDP glucosyltransferase diacylglycerol (UGT2_LRE)
   0.01 Monoglucosyl 1 2 diacylglycerol + UDPglucose -> 0.01 Diglucosyl 1 2 diacylglycerol + H+ + UDP  (cytosol)
   Genes: LRI_RS06515

20. D Alanine lipoteichoic acid ligase (DALTAL_LRE)
   0.01 Lipoteichoic acid n16 Lactis specific + 6 D-Alanine + 6 ATP -> 0.01 Lipoteichoic acid n16 with 038 ala substitutions + 6 ADP + 6 Phosphate  (cytosol)
   Genes: (LLMG_RS06170_missing and LRI_RS08600 and LRI_RS08605 and LRI_RS08615) or ((LRI_RS08600 and LRI_RS08605 and lp_2017_missing and LRI_RS08615) or (LRI_RS08600 and LRI_RS08605 and lp_1406_missing and LRI_RS08615))

21. Galactose lipoteichoic acid ligase (GALTAL)
   0.01 Lipoteichoic acid n16 with 038 ala substitutions + 9.8 UDPgalactose -> 0.01 Lipoteichoic acid n16 with 0 38 ala and 062 gal + 9.8 H+ + 9.8 UDP  (cytosol)

22. Glycerol 3 phosphate acyltransferase Lactis specific (GAT1_LRE)
   0.03 Cis Hexadec 2 enoyl acyl carrier protein + 0.005 Cis Tetradec 2 enoyl acyl carrier protein + 0.13 Cyclopropanoyl octadecanoyl acyl carrier protein + Glycerol 3-phosphate + 0.295 Hexadecanoyl acyl carrier protein + 0.01 Octadecanoyl acyl carrier protein + 0.44 Cis Octadec 2 enoyl acyl carrier protein + 0.09 Tetradecanoyl acyl carrier protein -> Acyl carrier protein + 0.01 1 Acyl sn glycerol 3 phosphate lactis specific  (cytosol)

23. CPS synthase complex LPL specific (CPSS_LRE)
   DTDP 6 deoxy L mannose [cytosol] + 5 H2O [cytosol] + 2 UDPglucose [cytosol] + 2 UDPgalactose [cytosol] <-> capsular polysaccharide linkage unit LRE specific [default] + DTDP [cytosol] + 6 H+ [cytosol] + 3 UDP [cytosol] + UMP [cytosol]
   Genes: (lp_1177_missing and lp_1178_missing and LRI_RS02960 and LRI_RS02915 and lp_1181_missing and lp_1182_missing and lp_1183_missing and LRI_RS02980 and lp_1185_missing) or (LRI_RS04315 and LRI_RS04320 and LRI_RS04545 and LRI_RS04330 and lp_1202_missing and lp_1203_missing and lp_1204_missing and LRI_RS04375 and lp_1206_missing) or (lp_1215_missing and LRI_RS02990 and lp_1220_missing and lp_1221_missing and lp_1222_missing and lp_1224_missing and lp_1225_missing and lp_1226_missing and lp_1227_missing) or (lp_2099_missing and lp_2100_missing and lp_2101_missing and lp_2102_missing and lp_2103_missing and lp_2104_missing and lp_2106_missing and lp_2107_missing and lp_2108_missing)

24. CPS synthase complex LPL specific (CPSS_LRE2)
   2 DTDP 6 deoxy L mannose [cytosol] + 4 H2O [cytosol] + UDPglucose [cytosol] + UDPgalactose [cytosol] <-> capsular polysaccharide linkage unit LRE specific [default] + 2 DTDP [cytosol] + 5 H+ [cytosol] + UDP [cytosol] + UMP [cytosol]
   Genes: (lp_1177_missing and lp_1178_missing and LRI_RS02960 and LRI_RS02915 and lp_1181_missing and lp_1182_missing and lp_1183_missing and LRI_RS02980 and lp_1185_missing) or (LRI_RS04315 and LRI_RS04320 and LRI_RS04545 and LRI_RS04330 and lp_1202_missing and lp_1203_missing and lp_1204_missing and LRI_RS04375 and lp_1206_missing) or (lp_1215_missing and LRI_RS02990 and lp_1220_missing and lp_1221_missing and lp_1222_missing and lp_1224_missing and lp_1225_missing and lp_1226_missing and lp_1227_missing) or (lp_2099_missing and lp_2100_missing and lp_2101_missing and lp_2102_missing and lp_2103_missing and lp_2104_missing and lp_2106_missing and lp_2107_missing and lp_2108_missing)

25. cystathionine gamma/beta-lyase (CYSTL2)
   H2O + L-Homocysteine -> 2-Oxobutanoate + Hydrogen sulfide + Ammonium  (cytosol)
   Genes: LRI_RS08285

26. DCMP deaminase (DCMPDA_1)
   DCMP + H2O -> DUMP + Ammonia  (cytosol)
   Genes: LRI_RS06235

27. 1 4 dihydroxy 2 naphthoate octaprenyltransferase (DHNAOT_1)
   1,4-Dihydroxy-2-naphthoate + NAD+ + All-trans-Octaprenyl diphosphate -> 2-Demethylmenaquinone 8 + CO2 + NADH + Diphosphate  (cytosol)
   Genes: LRI_RS04105

28. DNA synthesis LLA specific (DNAS_LRE)
   1.37 ATP + 0.32 DATP + 0.18 DCTP + 0.18 DGTP + 0.32 DTTP + 1.37 H2O -> 0.01 DNA composition lactis specific + 1.37 ADP + 1.37 H+ + 1.37 Phosphate + Diphosphate  (cytosol)

29. dihydrouracil dehydrogenase (NADP) (DURADy)
   5,6-dihydrouracil + NADP+ <-> H+ + NADPH + Uracil  (cytosol)
   Genes: LAR_RS07015_missing or LRI_RS03255

30. Fumarate reductase NADH (FRDx)
   Fumarate + H+ + NADH <-> NAD+ + Succinate  (cytosol)
   Genes: LRI_RS02075

31. Aldose 1 epimerase (GALM)
   D-Galactose <-> Alpha D galactose  (cytosol)
   Genes: lp_1731_missing or LRI_RS02020 or lp_0826_missing

32. Galactokinase (GALK2)
   Alpha D galactose + ATP -> ADP + Alpha-D-Galactose 1-phosphate + H+  (cytosol)
   Genes: LRI_RS01275

33. glutamyl tRNA Gln L glutamine amido ligase ADP forming (GLNTAL)
   ATP + L-Glutamine + L-Glutamyl-tRNA(Glu) + H2O <-> ADP + L-Glutaminyl-tRNA(Gln) + L-Glutamate + H+ + Phosphate  (cytosol)
   Genes: LRI_RS02590 and LRI_RS02595 and LRI_RS02585

34. Protein synthesis LLA for lactis v1 (PROTS_LRE)
   0.086 L-Alanyl-tRNA(Ala) + 0.041 L-Arginyl-tRNA(Arg) + 0.059 L-Asparaginyl-tRNA(Asn) + 0.031 L-Aspartyl-tRNA(Asp) + 0.306 ATP + 0.034 L-Cysteinyl-tRNA(Cys) + 0.064 L-Glutaminyl-tRNA(Gln) + 0.036 L-Glutamyl-tRNA(Glu) + 0.092 Glycyl-tRNA(Gly) + 2 GTP + 2.306 H2O + 0.015 L-Histidyl-tRNA(His) + 0.061 L-Isoleucyl-tRNA(Ile) + 0.087 L-Leucyl-tRNA(Leu) + 0.072 L-Lysine-tRNA (Lys) + 0.025 L-Methionyl-tRNA (Met) + 0.038 L-Phenylalanyl-tRNA(Phe) + 0.035 L-Prolyl-tRNA(Pro) + 0.051 L-Seryl-tRNA(Ser) + 0.056 L-Threonyl-tRNA(Thr) + 0.017 L-Tryptophanyl-tRNA(Trp) + 0.027 L-Tyrosyl-tRNA(Tyr) + 0.072 L-Valyl-tRNA(Val) -> 0.001 Protein for biomass Lactis specific v1 + 0.306 ADP + 2 GDP + 2.306 H+ + 2.306 Phosphate + 0.086 TRNA(Ala) + 0.041 TRNA(Arg) + 0.059 TRNA Asn C10H17O10PR2 + 0.031 TRNA(Asp) + 0.034 TRNA(Cys) + 0.064 TRNA(Gln) + 0.036 TRNA (Glu) + 0.092 TRNA(Gly) + 0.015 TRNA(His) + 0.061 TRNA(Ile) + 0.087 TRNA(Leu) + 0.072 TRNA(Lys) + 0.025 TRNA(Met) + 0.038 TRNA(Phe) + 0.035 TRNA(Pro) + 0.051 TRNA(Ser) + 0.056 TRNA(Thr) + 0.017 TRNA(Trp) + 0.027 TRNA(Tyr) + 0.072 TRNA(Val)  (cytosol) Closed in the default model.

35. Glutamyl tRNAgln synthetase (GLUTRS2)
   ATP + L-Glutamate + TRNA(Gln) -> AMP + Glutamine tRNA charged with glutamate + H+ + Diphosphate  (cytosol)
   Genes: LRI_RS03805

36. Glutaminyl tRNA synthetase (GLNTRS2)
   ATP + Glutamine tRNA charged with glutamate + Ammonium -> AMP + L-Glutaminyl-tRNA(Gln) + H+ + Diphosphate  (cytosol)
   Genes: LRI_RS02595 and LRI_RS02590 and LLMG_RS00930_missing

37. Protein synthesis LLA for lactis v3 (PROTS_LRE_v3)
   0.087 L-Alanyl-tRNA(Ala) + 0.042 L-Arginyl-tRNA(Arg) + 0.047 L-Asparaginyl-tRNA(Asn) + 0.047 L-Aspartyl-tRNA(Asp) + 0.306 ATP + 0.049 L-Cysteinyl-tRNA(Cys) + 0.055 L-Glutaminyl-tRNA(Gln) + 0.055 L-Glutamyl-tRNA(Glu) + 0.059 Glycyl-tRNA(Gly) + 2 GTP + 2.307 H2O + 0.018 L-Histidyl-tRNA(His) + 0.058 L-Isoleucyl-tRNA(Ile) + 0.088 L-Leucyl-tRNA(Leu) + 0.056 L-Lysine-tRNA (Lys) + 0.02 L-Methionyl-tRNA (Met) + 0.04 L-Phenylalanyl-tRNA(Phe) + 0.043 L-Prolyl-tRNA(Pro) + 0.059 L-Seryl-tRNA(Ser) + 0.066 L-Threonyl-tRNA(Thr) + 0.008 L-Tryptophanyl-tRNA(Trp) + 0.03 L-Tyrosyl-tRNA(Tyr) + 0.073 L-Valyl-tRNA(Val) -> 0.001 Protein for biomass lactis specific v3 + 0.306 ADP + 2 GDP + 2.306 H+ + 2.306 Phosphate + 0.087 TRNA(Ala) + 0.042 TRNA(Arg) + 0.047 TRNA Asn C10H17O10PR2 + 0.047 TRNA(Asp) + 0.049 TRNA(Cys) + 0.055 TRNA(Gln) + 0.055 TRNA (Glu) + 0.059 TRNA(Gly) + 0.018 TRNA(His) + 0.058 TRNA(Ile) + 0.088 TRNA(Leu) + 0.056 TRNA(Lys) + 0.02 TRNA(Met) + 0.04 TRNA(Phe) + 0.043 TRNA(Pro) + 0.059 TRNA(Ser) + 0.066 TRNA(Thr) + 0.008 TRNA(Trp) + 0.03 TRNA(Tyr) + 0.073 TRNA(Val)  (cytosol)

38. 3R 3 Hydroxybutanoyl acyl carrier proteinNADP oxidoreductase (HBUR1)
   Acetoacetyl acyl carrier protein + H+ + NADPH -> 3R 3 Hydroxybutanoyl acyl carrier protein + NADP+  (cytosol)
   Genes: LRI_RS09065 or LRI_RS04825

39. 3R 3 Hydroxybutanoyl acyl carrier protein hydro lyase (HBUHL1)
   3R 3 Hydroxybutanoyl acyl carrier protein -> But 2 enoyl acyl carrier protein + H2O  (cytosol)
   Genes: ((LRI_RS04800 or LLMG_RS08935_missing) or (lp_1677_missing or LRI_RS04800)) or (LRI_RS03235 or LRI_RS04800 or LRI_RS04840)

40. Malolactic enzyme (MALLAC)
   H+ + L-Malate -> CO2 + L-Lactate  (cytosol)
   Genes: LRI_RS02065

41. Butyryl acyl carrier proteinmalonyl acyl carrier proteinC acyltransferase decarboxylating (MCMAT2)
   Butyryl acyl carrier protein + H+ + Malonyl acyl carrier protein -> 3 Oxohexanoyl acyl carrier protein + Acyl carrier protein + CO2  (cytosol)
   Genes: LRI_RS04830

42. 3R 3 Hydroxyhexanoyl acyl carrier proteinNADP oxidoreductase (HHYR2)
   3 Oxohexanoyl acyl carrier protein + H+ + NADPH -> 3 Hydroxyhexanoyl acp + NADP+  (cytosol)
   Genes: LRI_RS09065 or LRI_RS04825

43. 3R 3 Hydroxybutanoyl acyl carrier protein hydro lyase (HHYHL2)
   3 Hydroxyhexanoyl acp -> Trans Hex 2 enoyl acp + H2O  (cytosol)
   Genes: ((LRI_RS04800 or LLMG_RS08935_missing) or (lp_1677_missing or LRI_RS04800)) or (LRI_RS03235 or LRI_RS04800 or LRI_RS04840)

44. Hexanoyl acyl carrier proteinmalonyl CoA C acyltransferase (HEMAT2)
   Trans Hex 2 enoyl acp + H+ + NADH -> Hexanoyl acyl carrier protein + NAD+  (cytosol)
   Genes: LRI_RS04860

45. Hexanoyl acyl carrier proteinmalonyl acyl carrier protein C acyltransferase (MCMAT3)
   H+ + Hexanoyl acyl carrier protein + Malonyl acyl carrier protein -> 3 Oxooctanoyl acyl carrier protein + Acyl carrier protein + CO2  (cytosol)
   Genes: LRI_RS04830

46. 3R 3 Hydroxyoctanoyl acyl carrier proteinNADP oxidoreductase (HOCR3)
   3 Oxooctanoyl acyl carrier protein + H+ + NADPH -> 3 Hydroxyoctanoyl acyl carrier protein + NADP+  (cytosol)
   Genes: LRI_RS09065 or LRI_RS04825

47. 3R 3 Hydroxybutanoyl acyl carrier protein hydro lyase (HOCHL3)
   3 Hydroxyoctanoyl acyl carrier protein -> Trans Oct 2 enoyl acp + H2O  (cytosol)
   Genes: ((LRI_RS04800 or LLMG_RS08935_missing) or (lp_1677_missing or LRI_RS04800)) or (LRI_RS03235 or LRI_RS04800 or LRI_RS04840)

48. Octanoyl acyl carrier proteinmalonyl CoA C acyltransferase (OCMAT3)
   Trans Oct 2 enoyl acp + H+ + NADH -> NAD+ + Octanoyl acyl carrier protein  (cytosol)
   Genes: LRI_RS04860

49. Octanoyl acyl carrier proteinmalonyl acyl carrier protein C acyltransferase decarboxylating (MCMAT4)
   H+ + Malonyl acyl carrier protein + Octanoyl acyl carrier protein -> 3 Oxodecanoyl acyl carrier protein + Acyl carrier protein + CO2  (cytosol)
   Genes: LRI_RS04830

50. 3R 3 Hydroxydecanoyl acyl carrier proteinNADP oxidoreductase (HDER4)
   3 Oxodecanoyl acyl carrier protein + H+ + NADPH -> 3R 3 Hydroxydecanoyl acyl carrier protein + NADP+  (cytosol)
   Genes: LRI_RS09065 or LRI_RS04825

51. 3R 3 Hydroxybutanoyl acyl carrier protein hydro lyase (HDEHL4)
   3R 3 Hydroxydecanoyl acyl carrier protein -> Trans Dec 2 enoyl acyl carrier protein + H2O  (cytosol)
   Genes: ((LRI_RS04800 or LLMG_RS08935_missing) or (lp_1677_missing or LRI_RS04800)) or (LRI_RS03235 or LRI_RS04800 or LRI_RS04840)

52. Decanoyl acyl carrier proteinmalonyl CoA C acyltransferase (DEMAT4)
   Trans Dec 2 enoyl acyl carrier protein + H+ + NADH -> Decanoyl acyl carrier protein + NAD+  (cytosol)
   Genes: LRI_RS04860

53. Decanoyl acyl carrier proteinmalonyl acyl carrier protein C acyltransferase (MCMAT5)
   Decanoyl acyl carrier protein + H+ + Malonyl acyl carrier protein -> 3 Oxododecanoyl acyl carrier protein + Acyl carrier protein + CO2  (cytosol)
   Genes: LRI_RS04830

54. 3R 3 Hydroxydodecanoyl acyl carrier proteinNADP oxidoreductase (HDDR5)
   3 Oxododecanoyl acyl carrier protein + H+ + NADPH -> 3 Hydroxydodecanoyl acyl carrier protein + NADP+  (cytosol)
   Genes: LRI_RS09065 or LRI_RS04825

55. 3R 3 Hydroxybutanoyl acyl carrier protein hydro lyase (HDDHL5)
   3 Hydroxydodecanoyl acyl carrier protein -> Trans Dodec 2 enoyl acyl carrier protein + H2O  (cytosol)
   Genes: ((LRI_RS04800 or LLMG_RS08935_missing) or (lp_1677_missing or LRI_RS04800)) or (LRI_RS03235 or LRI_RS04800 or LRI_RS04840)

56. Dodecanoyl acyl carrier protein malonyl CoA C acyltransferase (DDMAT5)
   Trans Dodec 2 enoyl acyl carrier protein + H+ + NADH -> Dodecanoyl acyl carrier protein + NAD+  (cytosol)
   Genes: LRI_RS04860

57. Dodecanoyl acyl carrier proteinmalonyl acyl carrier protein C acyltransferase (MCMAT6)
   Dodecanoyl acyl carrier protein + H+ + Malonyl acyl carrier protein -> 3 Oxotetradecanoyl acyl carrier protein + Acyl carrier protein + CO2  (cytosol)
   Genes: LRI_RS04830

58. 3R 3 Hydroxytetradecanoyl acyl carrier proteinNADP oxidoreductase (HTDR6)
   3 Oxotetradecanoyl acyl carrier protein + H+ + NADPH -> 3R 3 Hydroxytetradecanoyl acyl carrier protein + NADP+  (cytosol)
   Genes: LRI_RS09065 or LRI_RS04825

59. 3R 3 Hydroxypalmitoyl acyl carrier protein hydro lyase (HTDHL6)
   3R 3 Hydroxytetradecanoyl acyl carrier protein -> Trans Tetradec 2 enoyl acyl carrier protein + H2O  (cytosol)
   Genes: ((LRI_RS04800 or LLMG_RS08935_missing) or (lp_1677_missing or LRI_RS04800)) or (LRI_RS03235 or LRI_RS04800 or LRI_RS04840)

60. Fatty acid enoyl isomerase FabM reaction (FABM)
   Trans Tetradec 2 enoyl acyl carrier protein <-> Cis Tetradec 2 enoyl acyl carrier protein  (cytosol)

61. Tetradecanoyl acyl carrier proteinmalonyl CoA C acyltransferase (TDMAT6)
   Trans Tetradec 2 enoyl acyl carrier protein + H+ + NADH -> NAD+ + Tetradecanoyl acyl carrier protein  (cytosol)
   Genes: LRI_RS04860

62. Tetradecanoyl acyl carrier proteinmalonyl acyl carrier protein C acyltransferase (MCMAT7)
   H+ + Malonyl acyl carrier protein + Tetradecanoyl acyl carrier protein -> 3 Oxohexadecanoyl acp + Acyl carrier protein + CO2  (cytosol)
   Genes: LRI_RS04830

63. 3R 3 Hydroxypalmitoyl acyl carrier proteinNADP oxidoreductase (HHDR7)
   3 Oxohexadecanoyl acp + H+ + NADPH -> 3R 3 Hydroxypalmitoyl acyl carrier protein + NADP+  (cytosol)
   Genes: LRI_RS09065 or LRI_RS04825

64. 3R 3 Hydroxypalmitoyl acyl carrier protein hydro lyase (HHDHL7)
   3R 3 Hydroxypalmitoyl acyl carrier protein -> Trans Hexadec 2 enoyl acyl carrier protein + H2O  (cytosol)
   Genes: ((LLMG_RS08935_missing or LRI_RS04800) or (lp_1677_missing or LRI_RS04800)) or (LRI_RS03235 or LRI_RS04800 or LRI_RS04840)

65. Fatty acid enoyl isomerase FabM reaction (FABM1)
   Trans Hexadec 2 enoyl acyl carrier protein <-> Cis Hexadec 2 enoyl acyl carrier protein  (cytosol)

66. Hexadecanoyl acyl carrier proteinmalonyl CoA C acyltransferase (HDMAT7)
   Trans Hexadec 2 enoyl acyl carrier protein + H+ + NADH -> Hexadecanoyl acyl carrier protein + NAD+  (cytosol)
   Genes: LRI_RS04860

67. Hexadecanoyl acyl carrier proteinmalonyl acyl carrier protein C acyltransferase (MCMAT8)
   H+ + Hexadecanoyl acyl carrier protein + Malonyl acyl carrier protein -> 3 Oxooctadecanoyl acp + Acyl carrier protein + CO2  (cytosol)
   Genes: LRI_RS04830

68. 3R 3 Hydroxyoctadecanoyl acyl carrier proteinNADP oxidoreductase (HODR8)
   3 Oxooctadecanoyl acp + H+ + NADPH -> 3R 3 Hydroxyoctadecanoyl acyl carrier protein + NADP+  (cytosol)
   Genes: LRI_RS09065 or LRI_RS04825

69. 3R 3 Hydroxyoctadecanoyl acyl carrier protein hydro lyase (HODHL8)
   3R 3 Hydroxyoctadecanoyl acyl carrier protein -> Trans Octadec 2 enoyl acyl carrier protein + H2O  (cytosol)
   Genes: ((LLMG_RS08935_missing or LRI_RS04800) or (lp_1677_missing or LRI_RS04800)) or (LRI_RS03235 or LRI_RS04800 or LRI_RS04840)

70. Octadecanoyl acyl carrier proteinmalonyl CoA C acyltransferase (OCDMAT8)
   Trans Octadec 2 enoyl acyl carrier protein + H+ + NADH -> NAD+ + Octadecanoyl acyl carrier protein  (cytosol)
   Genes: LRI_RS04860

71. D-mannitol dehydrogenase (MNTD)
   D-Mannitol + NAD+ <-> D-Fructose + H+ + NADH  (cytosol)
   Genes: LRI_RS00815

72. NADH peroxidase (NADHPO), EC 1.11.1.1
   Hydrogen peroxide + H+ + NADH -> 2 H2O + NAD+  (cytosol)
   Genes: LRI_RS00375 or (b0606_missing and LRI_RS04150) Closed in the default model.

73. Quinone oxidoreductase (NADPH12)
   H+ + NADPH + Ubiquinone-8 -> NADP+ + Ubiquinol-8  (cytosol)
   Genes: LRI_RS01520

74. NADH oxidase (NOX), EC 1.6.3.1, 1.6.3.3
   H+ + NADH + O2 -> Hydrogen peroxide + NAD+  (cytosol)
   Genes: ((LLMG_RS08890_missing or LRI_RS00375) or (lp_0760_missing or lp_0766_missing or lp_1925_missing or lp_1941_missing or LRI_RS00375 or lp_1350_missing)) or LRI_RS01745

75. NADH oxidase H2O forming (NOX2)
   2 H+ + 2 NADH + O2 -> 2 H2O + 2 NAD+  (cytosol)
   Genes: ((LRI_RS00375 or LLMG_RS08890_missing) or (lp_0760_missing or lp_0766_missing or lp_1925_missing or lp_1941_missing or LRI_RS00375 or lp_1350_missing)) or LRI_RS01745 Closed in the default model.

76. Peptidoglycan glycosyltransferase (PGGT2)
   Undecaprenyl-diphospho-N-acetylmuramoyl-(N-acetylglucosamine)-L-alanyl-D-glutamyl-L-lysyl-D-alanyl-D-alanine -> Peptidoglycan + Undecaprenyl diphosphate  (cytosol)
   Genes: (LRI_RS03455 and LRI_RS05210 and LRI_RS06530) or (LRI_RS03455 and LRI_RS05210 and LRI_RS03755)

77. Prenyl transferase (PREN)
   Farnesyl diphosphate + 4 Isopentenyl diphosphate -> All-trans-Heptaprenyl diphosphate + 4 Diphosphate  (cytosol)
   Genes: LRI_RS04100

78. Pyrimidine nucleoside phosphorylase pyrimidine nucleoside (PYNP4)
   Phosphate + Pyrimidine nucleoside <-> Pyrimidine + Alpha-D-Ribose 1-phosphate  (cytosol)
   Genes: LRI_RS09315

79. quinate dehydrogenase (pyrroloquinoline-quinone) (QUIND)
   PQQ (Pyrroloquinoline-quinone) oxidized form + Quinate -> 3-Dehydroquinate + H+ + PQQ (pyrroloquinoline-quinone) reduced form  (cytosol)
   Genes: LRI_RS09055

80. RNA synthesis lactis specific (RNAS_LRE)
   0.66 ATP + 0.2 CTP + 0.32 GTP + 0.4 H2O + 0.22 UTP -> 0.01 RNA biosynthesis lactis + 0.4 ADP + 0.4 H+ + 0.4 Phosphate + Diphosphate  (cytosol)

81. thiazole phosphate synthesis (THZPSN2)
   MPT synthase sulfurylated small subunit MoaD SH [default] + 1-deoxy-D-xylulose 5-phosphate [cytosol] + Glycine [cytosol] + NADP+ [cytosol] -> 4-Methyl-5-(2-phosphoethyl)-thiazole [cytosol] + MPT synthase small subunit MoaD [default] + CO2 [cytosol] + 2 H2O [cytosol] + 2 H+ [cytosol] + NADPH [cytosol]
   Genes: LRI_RS02155

82. Thymidine kinase GTPThymidine (TMDK2)
   GTP + Thymidine -> DTMP + GDP + H+  (cytosol)
   Genes: LRI_RS07380

83. Aromatic amino acid aminotransferase tyrosine (aratyr1)
   4-Methyl-2-oxopentanoate + L-Tyrosine <-> 3-(4-Hydroxyphenyl)pyruvate + L-Leucine  (cytosol)
   Genes: LRI_RS05765

84. Aromatic amino acid aminotransferase tyrosine (aratyr2)
   (S)-3-Methyl-2-oxopentanoate + L-Tyrosine <-> 3-(4-Hydroxyphenyl)pyruvate + L-Isoleucine  (cytosol)
   Genes: LRI_RS05765 or LRI_RS00250

85. Aromatic amino acid aminotransferase tyrosine (aratyr3)
   Phenylpyruvate + L-Tyrosine <-> 3-(4-Hydroxyphenyl)pyruvate + L-Phenylalanine  (cytosol)
   Genes: LRI_RS05765

86. Aromatic amino acid aminotransferase tyrosine (aratyr4)
   Indolepyruvate + L-Tyrosine <-> 3-(4-Hydroxyphenyl)pyruvate + L-Tryptophan  (cytosol)
   Genes: LRI_RS05765 or LRI_RS00250

87. Aromatic amino acid aminotransferase phenylalanine (araphe3)
   Indolepyruvate + L-Phenylalanine <-> Phenylpyruvate + L-Tryptophan  (cytosol)
   Genes: LRI_RS05765

88. Aromatic amino acid aminotransferase phenylalanine (araphe1)
   4-Methyl-2-oxopentanoate + L-Phenylalanine <-> L-Leucine + Phenylpyruvate  (cytosol)
   Genes: LRI_RS05765

89. Aromatic amino acid aminotransferase tryptophan (aratry1)
   4-Methyl-2-oxopentanoate + L-Tryptophan <-> Indolepyruvate + L-Leucine  (cytosol)
   Genes: LRI_RS05765

90. Aromatic amino acid aminotransferase tryptophan (aratry2)
   (S)-3-Methyl-2-oxopentanoate + L-Tryptophan <-> L-Isoleucine + Indolepyruvate  (cytosol)
   Genes: LRI_RS05765 or LRI_RS03810

91. Aromatic amino acid aminotransferase phenylalanine (araphe2)
   (S)-3-Methyl-2-oxopentanoate + L-Phenylalanine <-> L-Isoleucine + Phenylpyruvate  (cytosol)
   Genes: LRI_RS05765 or LRI_RS06365